One subsystem of Path2Models BMID000000140825, a genome-scale metabolic model of Selenomonas sputigena (strain ATCC 35185 / DSM 20758 / VPI D19B-28): 3 reactions and 1 gene.
The model assigns no subsystems; reactions are grouped by the KEGG pathway of their KEGG reaction, so a group may be only a fragment of its pathway. Arrows are two-way because the pipeline did not curate directions.

- D-argininium(1+) + a 2-oxocarboxylate ⇌ 5-guanidino-2-oxopentanoate + a D-amino acid in the intracellular. D-Arginine:2-oxoglutarate aminotransferase (EC 2.6.1.21), encoded by Selsp_0990. KEGG R02924.
- D-ornithinium(1+) + a 2-oxocarboxylate ⇌ 5-amino-2-oxopentanoic acid zwitterion + a D-amino acid in the intracellular. D-Ornithine:2-oxoglutarate aminotransferase (EC 2.6.1.21), encoded by Selsp_0990. KEGG R02459.
- NH4(+) + 5-amino-2-oxopentanoic acid zwitterion + hydrogen peroxide ⇌ D-ornithinium(1+) + H2O + dioxygen in the intracellular. D-Ornithine:oxygen oxidoreductase (deaminating) (EC 1.4.3.3), encoded by Selsp_0990. KEGG R02457.

Subsystem: D-Arginine and D-ornithine metabolism